AGORA 1.03 Oxalobacter formigenes OXCC13: CoA synthesis
Organism: Oxalobacter formigenes OXCC13
10 reactions and 10 genes.

1. acyl-carrier protein synthase, EC 2.7.8.7
   apoprotein + CoA -> acyl carrier protein + H+ + adenosine 3,5-bismonophosphate(4-)  (cytosol)
   Genes: 556269.4.peg.427

2. 3-methyl-2-oxobutanoate hydroxymethyltransferase, EC 2.1.2.11
   3-methyl-2-oxobutanoate + H2O + 5,10-Methylenetetrahydrofolate -> 2-Dehydropantoate + 5,6,7,8-Tetrahydrofolate  (cytosol)
   Genes: 556269.4.peg.645

3. 2 dehydropantoate 2 reductase
   2-Dehydropantoate + H+ + NADPH <-> NADP+ + (R)-Pantoate  (cytosol)
   Genes: 556269.4.peg.1334 or 556269.4.peg.22 or 556269.4.peg.2459

4. pantothenate synthase, EC 6.3.2.1
   beta-alanine + ATP + (R)-Pantoate -> AMP + H+ + (R)-Pantothenate + Diphosphate  (cytosol)
   Genes: 556269.4.peg.353

5. Pantothenate Kinase, EC 2.7.1.33
   ATP + (R)-Pantothenate -> D-4-Phosphopantothenate + ADP + H+  (cytosol)
   Genes: 556269.4.peg.983

6. Phosphopantothenate-Cysteine Ligase, EC 6.3.2, 6.3.2.5
   D-4-Phosphopantothenate + ATP + L-cysteine -> N-((R)-4-Phosphopantothenoyl)-L-cysteine + AMP + H+ + Diphosphate  (cytosol)
   Genes: 556269.4.peg.48

7. Phosphopantothenoylcysteine Decarboxylase, EC 4.1.1.36
   N-((R)-4-Phosphopantothenoyl)-L-cysteine + H+ -> CO2 + Pantetheine 4-phosphate  (cytosol)
   Genes: 556269.4.peg.48

8. Phosphopantetheine Adenylyltransferase (Ec 2.7.7.3)
   ATP + H+ + Pantetheine 4-phosphate -> Dephospho-CoA + Diphosphate  (cytosol)
   Genes: 556269.4.peg.1230

9. Dephospho Coenzyme A Kinase, EC 2.7.1.24
   ATP + Dephospho-CoA -> ADP + CoA + H+  (cytosol)
   Genes: 556269.4.peg.932

10. (R)-4-Phosphopantothenate:L-Cysteine Ligase Ec:6.3.2.5
   D-4-Phosphopantothenate + CTP + L-cysteine -> N-((R)-4-Phosphopantothenoyl)-L-cysteine + CMP + H+ + Diphosphate  (cytosol)
   Genes: 556269.4.peg.48